One subsystem of SRR9274882.asm1 (Gibbons-Lab/2021_microbiome_course_data), a genome-scale metabolic model of an organism or community that the file does not name: 7 reactions and 5 genes.
The model file names no subsystems; reactions are grouped by the subsystem or pathway that their identifiers have in BiGG, VMH, KEGG or MetaCyc, so a group may be only a fragment of its pathway.

1. Fatty acid  CoA ligase  hexadecanoate, EC 6.2.1.3
   ATP + CoA + Hexadecanoate (n-C16:0) -> AMP + Palmitoyl-CoA (n-C16:0CoA) + Diphosphate  (cytosol)
   Genes: k141_20_21 or k141_42_33 or k141_42_38 or k141_42_90
   Rhea 30751, 30752; KEGG R01280; MetaNetX MNXR99153

2. Fatty acid  CoA ligase  hexadecenoate
   ATP + CoA + Hexadecenoate (n-C16:1) -> AMP + Hexadecenoyl-CoA (n-C16:1CoA) + Diphosphate  (cytosol)
   Genes: k141_20_21 or k141_42_33 or k141_42_38 or k141_42_90
   MetaNetX MNXR99156

3. Fatty acid  CoA ligase  octadecanoate, EC 6.2.1.3
   ATP + CoA + Octadecanoate (n-C18:0) -> AMP + Diphosphate + Stearoyl-CoA (n-C18:0CoA)  (cytosol)
   Genes: k141_20_21 or k141_42_33 or k141_42_38 or k141_42_90
   Rhea 33615, 33616; MetaNetX MNXR99164

4. Fatty acid  CoA ligase  octadecenoate
   ATP + CoA + Octadecenoate (n-C18:1) -> AMP + Octadecenoyl-CoA (n-C18:1CoA) + Diphosphate  (cytosol)
   Genes: k141_104_146 or k141_20_21 or k141_42_33 or k141_42_38 or k141_42_90
   MetaNetX MNXR99168

5. Fatty-acid--CoA ligase
   ATP + CoA + Vaccenic acid -> AMP + Diphosphate + Vaccenyl coenzyme A  (cytosol)
   Genes: k141_20_21 or k141_42_38
   MetaNetX MNXR99170

6. Linoleic acid:CoA ligase (AMP-forming), EC 6.2.1.3
   ATP + CoA + Linoleic acid (all cis C18:2) n-6 -> AMP + Linoleic coenzyme A + Diphosphate  (cytosol)
   Genes: k141_20_21 or k141_42_33 or k141_42_38 or k141_42_90
   Rhea 33651, 33652; MetaNetX MNXR99175

7. Fatty-acid--CoA ligase (octanoate), EC 6.2.1.3
   ATP + CoA + Octanoate (n-C8:0) -> AMP + Octanoyl-CoA (n-C8:0CoA) + Diphosphate  (cytosol)
   Genes: k141_20_21 or k141_42_33 or k141_42_38 or k141_42_90
   Rhea 33631, 33632; MetaNetX MNXR99205

Subsystem: Fatty acid activation